# Lysine biosynthesis - Butyrate-producing bacterium SM4/1
KEGG pathway bprm00300
Organism: Butyrate-producing bacterium SM4/1 (Prokaryotes > Bacteria > Clostridia > unclassified Eubacteriales)
The steps and any description are KEGG's general ones. This genome's genes are matched to them by orthology.
Only part of this genome's gene assignments is listed here.
Class: Metabolism > Amino acid metabolism

[Reactions]
- L-Aspartate 4-semialdehyde => (2S,4S)-4-Hydroxy-2,3,4,5-tetrahydrodipicolinate. L-Aspartate 4-semialdehyde + Pyruvate <=> (2S,4S)-4-Hydroxy-2,3,4,5-tetrahydrodipicolinate + H2O (R10147, EC 4.3.3.7). Catalysed by 4-hydroxy-tetrahydrodipicolinate synthase: CL3_29650.
- (2S,4S)-4-Hydroxy-2,3,4,5-tetrahydrodipicolinate => 2,3,4,5-Tetrahydrodipicolinate. 2,3,4,5-Tetrahydrodipicolinate + NAD+ + H2O <=> (2S,4S)-4-Hydroxy-2,3,4,5-tetrahydrodipicolinate + NADH + H+ (R04198, EC 1.17.1.8). Catalysed by 4-hydroxy-tetrahydrodipicolinate reductase: CL3_04090.
- (2S,4S)-4-Hydroxy-2,3,4,5-tetrahydrodipicolinate => 2,3,4,5-Tetrahydrodipicolinate. 2,3,4,5-Tetrahydrodipicolinate + NADP+ + H2O <=> (2S,4S)-4-Hydroxy-2,3,4,5-tetrahydrodipicolinate + NADPH + H+ (R04199, EC 1.17.1.8). Catalysed by 4-hydroxy-tetrahydrodipicolinate reductase: CL3_04090.
- LL-2,6-Diaminoheptanedioate <=> meso-2,6-Diaminoheptanedioate (R02735, EC 5.1.1.7). Catalysed by diaminopimelate epimerase: CL3_28070.
- N-Succinyl-LL-2,6-diaminoheptanedioate => LL-2,6-Diaminoheptanedioate. N-Succinyl-LL-2,6-diaminoheptanedioate + H2O <=> Succinate + LL-2,6-Diaminoheptanedioate (R02734, EC 3.5.1.18). Catalysed by succinyl-diaminopimelate desuccinylase: CL3_05540.
